# O-Antigen nucleotide sugar biosynthesis - Hydrogenobaculum sp. HO
KEGG pathway hho00541
Organism: Hydrogenobaculum sp. HO (Prokaryotes > Bacteria > Aquificota > Hydrogenobaculum)
Projected from a reference pathway through KEGG orthologs, so not all of it need apply to this organism.
Class: Metabolism > Glycan biosynthesis and metabolism

dTDP-L-Rha biosynthesis, Glc-1P => dTDP-L-Rha (module M00793, complete in this genome)
(1) D-Glucose 1-phosphate => dTDP-glucose. dTTP + D-Glucose 1-phosphate <=> Diphosphate + dTDP-glucose (R02328, EC 2.7.7.24). Catalysed by glucose-1-phosphate thymidylyltransferase: HydHO_1508.
(2) dTDP-glucose => dTDP-4-oxo-6-deoxy-D-glucose. dTDP-glucose <=> dTDP-4-oxo-6-deoxy-D-glucose + H2O (R06513, EC 4.2.1.46). Catalysed by dTDP-glucose 4,6-dehydratase: HydHO_1506.
(3) dTDP-4-oxo-6-deoxy-D-glucose <=> dTDP-4-dehydro-beta-L-rhamnose (R06514, EC 5.1.3.13). Catalysed by dTDP-4-dehydrorhamnose 3,5-epimerase: HydHO_1507.
(4) dTDP-4-dehydro-beta-L-rhamnose => dTDP-L-rhamnose. dTDP-L-rhamnose + NADP+ <=> dTDP-4-dehydro-beta-L-rhamnose + NADPH + H+ (R02777, EC 1.1.1.133). Catalysed by dTDP-4-dehydrorhamnose reductase: HydHO_1505.

GDP-D-Rha4N biosynthesis, Fru-6P => GDP-D-Rha4N (module M01006, partly present)
(1) D-Fructose 6-phosphate => D-Mannose 6-phosphate. D-Mannose 6-phosphate <=> D-Fructose 6-phosphate (R00772, EC 5.3.1.8). Catalysed by mannose-1-phosphate guanylyltransferase / mannose-6-phosphate isomerase: HydHO_0828.
(2) D-Mannose 6-phosphate => D-Mannose 1-phosphate. Reaction R01818. No gene is listed for this step.
(3) D-Mannose 1-phosphate <=> GDP-mannose. GTP + D-Mannose 1-phosphate <=> Diphosphate + GDP-mannose (R00885, EC 2.7.7.13). Catalysed by mannose-1-phosphate guanylyltransferase / mannose-6-phosphate isomerase: HydHO_0828.
(4) GDP-mannose => GDP-4-dehydro-6-deoxy-D-mannose. GDP-mannose <=> GDP-4-dehydro-6-deoxy-D-mannose + H2O (R00888, EC 4.2.1.47). Catalysed by GDPmannose 4,6-dehydratase: HydHO_1547.
(5) GDP-4-dehydro-6-deoxy-D-mannose => GDP-4-amino-4,6-dideoxy-alpha-D-mannose. GDP-4-amino-4,6-dideoxy-alpha-D-mannose + 2-Oxoglutarate <=> GDP-4-dehydro-6-deoxy-D-mannose + L-Glutamate (R10460, EC 2.6.1.102). Catalysed by perosamine synthetase: HydHO_1365.

UDP-GalNAcA biosynthesis, UDP-GlcNAc => UDP-GalNAcA (module M01036, partly present)
(1) UDP-N-acetyl-alpha-D-glucosamine => UDP-N-acetyl-2-amino-2-deoxy-D-glucuronate. UDP-N-acetyl-alpha-D-glucosamine + 2 NAD+ + H2O <=> UDP-N-acetyl-2-amino-2-deoxy-D-glucuronate + 2 NADH + 2 H+ (R00421, EC 1.1.1.136). Catalysed by UDP-N-acetyl-D-glucosamine/UDP-N-acetyl-D-galactosamine dehydrogenase: HydHO_0627.
(2) UDP-N-acetyl-2-amino-2-deoxy-D-glucuronate <=> UDP-N-acetyl-D-galactosaminuronic acid. Reaction R08706. No gene is listed for this step.
(3) From the substrate of step 1: UDP-N-acetyl-alpha-D-glucosamine => UDP-N-acetyl-D-galactosamine. Reaction R00418. No gene is listed for this step.
(4) UDP-N-acetyl-D-galactosamine => UDP-N-acetyl-D-galactosaminuronic acid. UDP-N-acetyl-D-galactosamine + 2 NAD+ + H2O <=> UDP-N-acetyl-D-galactosaminuronic acid + 2 NADH + 2 H+ (R06894, EC 1.1.1.-). Catalysed by UDP-N-acetyl-D-glucosamine/UDP-N-acetyl-D-galactosamine dehydrogenase: HydHO_0627.

Further reactions
* UDP-glucose => UDP-glucuronate. UDP-glucose + H2O + 2 NAD+ <=> UDP-glucuronate + 2 NADH + 2 H+ (R00286, EC 1.1.1.22). Catalysed by UDPglucose 6-dehydrogenase: HydHO_0489.
* D-Glucose 1-phosphate <=> UDP-glucose. UTP + D-Glucose 1-phosphate <=> Diphosphate + UDP-glucose (R00289, EC 2.7.7.9). Catalysed by UTP--glucose-1-phosphate uridylyltransferase: HydHO_0603.
* N-Acetyl-alpha-D-glucosamine 1-phosphate => UDP-N-acetyl-alpha-D-glucosamine. UTP + N-Acetyl-alpha-D-glucosamine 1-phosphate <=> Diphosphate + UDP-N-acetyl-alpha-D-glucosamine (R00416, EC 2.7.7.23). Catalysed by bifunctional UDP-N-acetylglucosamine pyrophosphorylase / glucosamine-1-phosphate N-acetyltransferase: HydHO_0029.

Other genes on the map
* HydHO_0351: UDP-glucose 4-epimerase [K01784; EC 5.1.3.2]
* HydHO_1438: NAD-dependent epimerase/dehydratase [K08679; EC 5.1.3.6]

Modules complete in this genome
* CMP-KDO biosynthesis, ribulose-5P => CMP-KDO (M00063)
* dTDP-L-Rha biosynthesis, Glc-1P => dTDP-L-Rha (M00793)
